L-ascorbate biosynthesis VI (engineered pathway) in an organism or community that the file does not name
Subsystem of bin.2 (chinnyy/Gapseq_sponge_MAGs), a genome-scale metabolic model of an organism or community that the file does not name. It holds 3 reactions and 1 gene.

- NADP + 2-Dehydro-D-gluconate <-> H+ + NADPH + 2,5-diketo-D-gluconate in the cytosol. 2-dehydro-D-gluconate:NADP+ 2-oxidoreductase (EC 1.1.1.274), encoded by contig_16_1690767_1690066. KEGG R05823; MetaNetX MNXR109861.
- H+ + NADPH + 2,5-diketo-D-gluconate <-> NADP + 2-Dehydro-L-gulonate in the cytosol. 2-dehydro-L-idonate:NADP+ 5-oxidoreductase (EC 1.1.1.274), encoded by contig_16_1690767_1690066.
- NADP + 2-Dehydro-D-galactonate <-> H+ + NADPH + 2,5-diketo-D-gluconate in the cytosol. 2-dehydro-L-idonate:NADP+ 5-oxidoreductase (EC 1.1.1.274), encoded by contig_16_1690767_1690066.